Purine and Pyrimidine Biosynthesis in Bosea thiooxidans DSM 9653
Subsystem of EMBL GEMs Bosea thiooxidans DSM 9653, a genome-scale metabolic model of Bosea thiooxidans DSM 9653. It holds 21 reactions and 24 genes.
The model file names no subsystems; reactions are grouped by the subsystem or pathway that their identifiers have in BiGG, VMH, KEGG or MetaCyc, so a group may be only a fragment of its pathway.

1. Aspartate carbamoyltransferase (ASPCT), EC 2.1.3.2
   L-Aspartate + Carbamoyl phosphate → N-Carbamoyl-L-aspartate + H+ + Phosphate  (cytosol)
   Genes: WP_055726222.1 or WP_055729329.1

2. Dihydroorotase (DHORTS), EC 3.5.2.3
   (S)-Dihydroorotate + H2O ⇌ N-Carbamoyl-L-aspartate + H+  (cytosol)
   Genes: WP_055729330.1 or WP_055729527.1

3. CTP synthase (glutamine) (CTPS2), EC 6.3.4.2
   ATP + L-Glutamine + H2O + UTP → ADP + CTP + L-Glutamate + 2 H+ + Phosphate  (cytosol)
   Genes: WP_055726911.1

4. Dihydroorotic acid (menaquinone-8) (DHORD5)
   (S)-Dihydroorotate + Menaquinone 8 → Menaquinol 8 + Orotate  (cytosol)

5. Orotate phosphoribosyltransferase (ORPT), EC 2.4.2.10
   Orotidine 5'-phosphate + Diphosphate ⇌ Orotate + 5-Phospho-alpha-D-ribose 1-diphosphate  (cytosol)
   Genes: WP_055730512.1

6. Glutamine phosphoribosyldiphosphate amidotransferase (GLUPRT), EC 2.4.2.14
   L-Glutamine + H2O + 5-Phospho-alpha-D-ribose 1-diphosphate → L-Glutamate + Diphosphate + 5-Phospho-beta-D-ribosylamine  (cytosol)
   Genes: WP_079591296.1

7. Phosphoribosylglycinamide synthase (PRAGSr), EC 6.3.4.13
   ATP + Glycine + 5-Phospho-beta-D-ribosylamine ⇌ ADP + N1-(5-Phospho-D-ribosyl)glycinamide + H+ + Phosphate  (cytosol)
   Genes: WP_055728502.1 or WP_055729355.1

8. Phosphoribosylglycinamide formyltransferase (GARFT), EC 2.1.2.2
   10-Formyltetrahydrofolate + N1-(5-Phospho-D-ribosyl)glycinamide ⇌ N2-Formyl-N1-(5-phospho-D-ribosyl)glycinamide + H+ + 5,6,7,8-Tetrahydrofolate  (cytosol)
   Genes: WP_055729354.1

9. Phosphoribosylformylglycinamidine synthase (PRFGS), EC 6.3.5.3
   ATP + N2-Formyl-N1-(5-phospho-D-ribosyl)glycinamide + L-Glutamine + H2O → ADP + 2-(Formamido)-N1-(5-phospho-D-ribosyl)acetamidine + L-Glutamate + H+ + Phosphate  (cytosol)
   Genes: WP_055730700.1 or WP_079591518.1 or (WP_055730700.1 and WP_079591518.1)

10. Phosphoribosylaminoimidazole synthase (PRAIS), EC 6.3.3.1
   ATP + 2-(Formamido)-N1-(5-phospho-D-ribosyl)acetamidine → ADP + 5-amino-1-(5-phospho-D-ribosyl)imidazole + 2 H+ + Phosphate  (cytosol)
   Genes: WP_055729355.1

11. Phosphoribosylaminoimidazolecarboxamide formyltransferase (AICART), EC 2.1.2.3
   10-Formyltetrahydrofolate + 5-Amino-1-(5-Phospho-D-ribosyl)imidazole-4-carboxamide ⇌ 5-Formamido-1-(5-phospho-D-ribosyl)imidazole-4-carboxamide + 5,6,7,8-Tetrahydrofolate  (cytosol)
   Genes: WP_055729108.1

12. IMP cyclohydrolase (IMPC), EC 3.5.4.10
   H2O + IMP ⇌ 5-Formamido-1-(5-phospho-D-ribosyl)imidazole-4-carboxamide  (cytosol)
   Genes: WP_055729108.1

13. Orotidine-5'-phosphate decarboxylase (OMPDC), EC 4.1.1.23
   H+ + Orotidine 5'-phosphate → CO2 + UMP  (cytosol)
   Genes: WP_055730777.1

14. Phosphoribosylaminoimidazolesuccinocarboxamide synthase (PRASCSi), EC 6.3.2.6
   5-amino-1-(5-phospho-D-ribosyl)imidazole-4-carboxylate + L-Aspartate + ATP → (S)-2-[5-Amino-1-(5-phospho-D-ribosyl)imidazole-4-carboxamido]succinate + ADP + H+ + Phosphate  (cytosol)
   Genes: WP_055726414.1 or WP_055730703.1

15. Adenylosuccinate lyase (ADSL2r), EC 4.3.2.2
   (S)-2-[5-Amino-1-(5-phospho-D-ribosyl)imidazole-4-carboxamido]succinate ⇌ 5-Amino-1-(5-Phospho-D-ribosyl)imidazole-4-carboxamide + Fumarate  (cytosol)
   Genes: WP_055727960.1

16. Adenylsuccinate lyase (ADSL1r), EC 4.3.2.2
   N6-(1,2-Dicarboxyethyl)-AMP ⇌ AMP + Fumarate  (cytosol)
   Genes: WP_055727960.1

17. Adenylosuccinate synthase (ADSS), EC 6.3.4.4
   L-Aspartate + GTP + IMP → N6-(1,2-Dicarboxyethyl)-AMP + GDP + 2 H+ + Phosphate  (cytosol)
   Genes: WP_055728176.1

18. GMP reductase (GMPR), EC 1.7.1.7
   GMP + 2 H+ + NADPH → IMP + NADP+ + Ammonium  (cytosol)
   Genes: WP_055729199.1

19. IMP dehydrogenase (IMPD), EC 1.1.1.205
   H2O + IMP + NAD+ → H+ + NADH + Xanthosine 5'-phosphate  (cytosol)
   Genes: WP_055727893.1 or WP_055730342.1

20. GMP synthase (GMPS), EC 6.3.5.2
   ATP + Ammonium + Xanthosine 5'-phosphate → AMP + GMP + 2 H+ + Diphosphate  (cytosol)
   Genes: WP_055729973.1 or WP_079591225.1 or WP_079591448.1

21. GMP synthase (GMPS2), EC 6.3.5.2
   ATP + L-Glutamine + H2O + Xanthosine 5'-phosphate → AMP + L-Glutamate + GMP + 2 H+ + Diphosphate  (cytosol)
   Genes: WP_055729973.1 or WP_079591225.1 or WP_079591448.1